Propanoate metabolism in Pseudomonas putida NBRC 14164
Subsystem of AGORA2 Pseudomonas putida NBRC 14164, a genome-scale metabolic model of Pseudomonas putida NBRC 14164, version 2.01. It holds 8 reactions and 19 genes.
Reactions are grouped by the subsystem they have in other AGORA2 strains.

reaction | equation | compartment | EC | gene rule | PMID
Acetoacetyl Coenzyme A:Acetate Coa-Transferase | Acetoacetate + ATP + CoA → Acetoacetyl-CoA + AMP + Diphosphate | cytoplasm | 6.2.1.16 | PP4_RS13620 or PP4_RS12160 or (PP4_RS08640 and (PP4_RS13665 or fadD2 [PP4_RS06485] or PP4_RS09350 or PP4_RS12160 or PP4_RS13715 or PP4_RS07795 or PP4_RS06345 or PP4_RS13620 or fadD1 [PP4_RS06490] or PP4_RS16585 or PP4_RS06330)) | -
Acetate Coenzyme A Ligase (ADP-Forming) | ATP + CoA + Propionate → ADP + phosphate + Propanoyl-CoA | cytoplasm | 6.2.1.13 | (acs [PP4_RS06800] or acs [PP4_RS23610]) and PP4_RS17425 | -
2-Methylcitrate Synthase | H2O + Oxaloacetate + Propanoyl-CoA → 2-methylcitrate(3-) + CoA + H+ | cytoplasm | 2.3.3.5 | prpC [PP4_RS17495] | -
2-methylcitrate dehydratase | 2-methylcitrate(3-) → (Z)-but-2-ene-1,2,3-tricarboxylate + H2O | cytoplasm | 4.2.1.79 | prpD [PP4_RS17480] or acnD [PP4_RS17490] | -
2-methylisocitrate dehydratase | (Z)-but-2-ene-1,2,3-tricarboxylate + H2O → (2S,3R)-3-hydroxybutane-1,2,3-tricarboxylate | cytoplasm | 4.2.1.99 | - | -
methylisocitrate lyase | (2S,3R)-3-hydroxybutane-1,2,3-tricarboxylate ⇌ Pyruvate + Succinate | cytoplasm | 4.1.3.30 | prpB [PP4_RS17500] | -
Phosphate acetyltransferase | phosphate + Propanoyl-CoA → CoA + Propanoyl phosphate | cytoplasm | 2.3.1.8 | pta [PP4_RS22685] | -
Acetyl Coenzyme A Synthase (Propionate) | ATP + CoA + Propionate → AMP + Propanoyl-CoA + Diphosphate | cytoplasm | 6.2.1.17 | PP4_RS17425 | -

Genes: PP4_RS13620, PP4_RS12160, PP4_RS08640, PP4_RS13665, fadD2, PP4_RS09350, PP4_RS13715, PP4_RS07795, PP4_RS06345, fadD1, PP4_RS16585, PP4_RS06330, acs, PP4_RS17425, prpD, acnD, prpB, prpC, pta